Methionine Metabolism in Bifidobacterium longum NCC2705
Subsystem of EMBL GEMs Bifidobacterium longum NCC2705, a genome-scale metabolic model of Bifidobacterium longum NCC2705. It holds 23 reactions and 14 genes.
The model file names no subsystems; reactions are grouped by the subsystem or pathway that their identifiers have in BiGG, VMH, KEGG or MetaCyc, so a group may be only a fragment of its pathway.

- S-Adenosyl-L-homocysteine + H2O ⇌ Adenosine + L-Homocysteine in the cytosol. Adenosylhomocysteinase (EC 3.3.1.1), encoded by NP_696286.1.
- L-Homocysteine + L-Serine → L-Cystathionine + H2O in the cytosol. Cystathionine beta synthase (EC 4.2.1.22), encoded by NP_696325.1.
- L-Cystathionine + H2O → 2-Oxobutanoate + L-Cysteine + Ammonium in the cytosol. Cystathionine g lyase (EC 4.4.1.1), encoded by NP_695308.1.
- L-Cysteine + O Acetyl L homoserine → Acetate + L-Cystathionine + H+ in the cytosol. Metb1 (EC 2.5.1.48), encoded by NP_695308.1.
- L-Cystathionine + H2O → L-Homocysteine + Ammonium + Pyruvate in the cytosol. Cystathionine b-lyase (EC 4.4.1.8), encoded by NP_695308.1 or NP_695312.1 or NP_696433.1 or NP_696923.1.
- L-Homocysteine + S-Methyl-L-methionine → H+ + 2 L-Methionine in the cytosol. Homocysteine Methyltransferase (EC 2.1.1.10), no gene assigned.
- ATP + H2O + L-Methionine → S-Adenosyl-L-methionine + Phosphate + Diphosphate in the cytosol. Methionine adenosyltransferase (EC 2.5.1.6), encoded by NP_696933.1.
- H2O + L-Methionine → 2-Oxobutanoate + Ammonium + Methanethiol in the cytosol. Methionine g lyase (EC 4.4.1.11), encoded by NP_696714.1.
- Hydrogen peroxide + L-Methionine → H2O + L-Methionine Sulfoxide in the cytosol. Methionine oxidation (spontaneous), spontaneous (no gene).
- L-Methionine Sulfoxide + Reduced thioredoxin → H2O + L-Methionine + Oxidized thioredoxin in the cytosol. L-methionine-S-oxide reductase (EC 1.8.4.14), encoded by NP_695756.1.
- Hydrogen peroxide + L-Methionine → H2O + L-methionine-R-sulfoxide in the cytosol. Methionine oxidation 2 (spontaneous), spontaneous (no gene).
- L-methionine-R-sulfoxide + Reduced thioredoxin → H2O + L-Methionine + Oxidized thioredoxin in the cytosol. L-methionine-R-sulfoxide reductase (EC 1.8.4.14), encoded by NP_695756.1.
- 5-Methyltetrahydrofolate + L-Homocysteine → H+ + L-Methionine + 5,6,7,8-Tetrahydrofolate in the cytosol. Methionine synthase (EC 2.1.1.13), encoded by NP_695977.1.
- 5-Methyltetrahydrofolate + L-Homocysteine → L-Methionine + 5,6,7,8-Tetrahydrofolate in the cytosol. METS (EC 2.1.1.13), encoded by NP_695977.1.
- L-Cysteine + O-Succinyl-L-homoserine → L-Cystathionine + H+ + Succinate in the cytosol. O-succinylhomoserine lyase (L-cysteine) (EC 2.5.1.48), encoded by NP_695308.1 or NP_696109.1.
- S-Adenosyl-L-homocysteine + H2O → Adenine + S-Ribosyl-L-homocysteine in the cytosol. S-adenosylhomocysteine nucleosidase (EC 3.2.2.9), encoded by NP_695522.1.
- S-Ribosyl-L-homocysteine → 4,5-dihydroxy-2,3-pentanedione + L-Homocysteine in the cytosol. S-ribosylhomocysteine cleavage enzyme (EC 4.4.1.21), encoded by NP_696321.2.
- 4,5-dihydroxy-2,3-pentanedione → H2O + 4-hydroxy-5-methyl-3(2H)-furanone in the cytosol. 4,5-dihydroxy-2,3-pentanedione cyclization (spontaneous), spontaneous (no gene).
- Acetyl-CoA + L-Homoserine ⇌ Coenzyme A + O Acetyl L homoserine in the cytosol. Homoserine O trans acetylase (EC 2.3.1.31), encoded by NP_695567.1 or NP_696109.1.
- Hydrogen sulfide + O Acetyl L homoserine → Acetate + H+ + L-Homocysteine in the cytosol. O acetylhomoserine  thiol  lyase (EC 2.5.1.49), encoded by NP_695308.1 or NP_695312.1 or NP_696109.1.
- L-Homoserine + Succinyl-CoA → Coenzyme A + O-Succinyl-L-homoserine in the cytosol. Homoserine O-succinyltransferase (EC 2.3.1.46), encoded by NP_695567.1.
- Hydrogen sulfide + O-Succinyl-L-homoserine → H+ + L-Homocysteine + Succinate in the cytosol. O-succinylhomoserine lyase (H2S) (EC 2.5.1.48), encoded by NP_695308.1 or NP_696109.1.
- H2O + O-Succinyl-L-homoserine → 2-Oxobutanoate + H+ + Ammonium + Succinate in the cytosol. O succinylhomoserine lyase  elimination   reversible (EC 4.2.99.9), encoded by NP_695308.1.

Genes: NP_696286.1, NP_695522.1, NP_695308.1, NP_695312.1, NP_696109.1, NP_696433.1, NP_696923.1, NP_696325.1, NP_695567.1, NP_696933.1, NP_696714.1, NP_695977.1, NP_695756.1, NP_696321.2